A KEGG organism pathway
Organism: Sagittula sp. P11 (Prokaryotes > Bacteria > Alphaproteobacteria > Sagittula) (part 7 of 9)
The steps and any description are KEGG's general ones. This genome's genes are matched to them by orthology.

## Further reactions
* D-Glutamate <=> D-Glutamine. D-Glutamine + H2O <=> D-Glutamate + Ammonia (R01579, EC 3.5.1.2). Catalysed by glutaminase: CDO87_06860; phosphoribosylformylglycinamidine synthase subunit PurQ / glutaminase: CDO87_21720.
* D-Glutamate <=> 5-Oxo-D-proline. D-Glutamate <=> 5-Oxo-D-proline + H2O (R01583, EC 4.2.1.48). Catalysed by D-glutamate cyclase: CDO87_23055.
* (3S)-Citramalyl-CoA <=> (S)-2-Methylmalate. Succinyl-CoA + (S)-2-Methylmalate <=> Succinate + (3S)-Citramalyl-CoA (R03154, EC 2.8.3.22). Catalysed by itaconate CoA-transferase: CDO87_24640.
* Long-chain acyl-[acyl-carrier protein] <=> 5'-Methylthioadenosine. Acyl-[acyl-carrier protein] + S-Adenosyl-L-methionine <=> Acyl-carrier protein + 5'-Methylthioadenosine + N-Acyl-L-homoserine lactone (R08940, EC 2.3.1.184). Catalysed by acyl homoserine lactone synthase: CDO87_04285.
* 5'-Methylthioadenosine <=> 5'-S-Methyl-5'-thioinosine. 5'-Methylthioadenosine + H2O <=> 5'-S-Methyl-5'-thioinosine + Ammonia (R09660, EC 3.5.4.31). Catalysed by 5-methylthioadenosine/S-adenosylhomocysteine deaminase: CDO87_14860, CDO87_14925.
* Succinate semialdehyde <=> 2,4-Dihydroxyhept-2-enedioate. Succinate semialdehyde + Pyruvate <=> 2,4-Dihydroxyhept-2-enedioate (R01647, EC 4.1.2.52). Catalysed by 4-hydroxy-2-oxoheptanedioate aldolase: CDO87_11695, CDO87_19330, CDO87_23465, CDO87_26120.
* 4-Hydroxybutanoic acid <=> Succinate semialdehyde. 4-Hydroxybutanoic acid + NAD+ <=> Succinate semialdehyde + NADH + H+ (R01644, EC 1.1.1.61). Catalysed by 4-hydroxybutyrate dehydrogenase: CDO87_05835.
* 2-Hydroxy-6-oxoocta-2,4,7-trienoate <=> 3-Vinylcatechol. 3-Vinylcatechol + Oxygen <=> 2-Hydroxy-6-oxoocta-2,4,7-trienoate (R05404, EC 1.13.11.2). Catalysed by catechol 2,3-dioxygenase: CDO87_05120.
* 2-Methylpropanoyl-CoA <=> 2-Methylprop-2-enoyl-CoA. 2-Methylpropanoyl-CoA + Acceptor <=> 2-Methylprop-2-enoyl-CoA + Reduced acceptor (R02661, EC 1.3.8.7). Catalysed by acyl-CoA dehydrogenase: CDO87_02160, CDO87_04255, CDO87_24015, CDO87_24180, CDO87_24215, CDO87_24280, CDO87_24415, CDO87_24485, CDO87_24650.
* 2-Methylprop-2-enoyl-CoA <=> (S)-3-Hydroxyisobutyryl-CoA. 2-Methylprop-2-enoyl-CoA + H2O <=> (S)-3-Hydroxyisobutyryl-CoA (R04224, EC 4.2.1.17). Catalysed by 3-hydroxyacyl-CoA dehydrogenase / enoyl-CoA hydratase / 3-hydroxybutyryl-CoA epimerase: CDO87_03045, CDO87_06135, CDO87_14785.
* (S)-3-Hydroxyisobutyrate <=> (S)-Methylmalonate semialdehyde. (S)-3-Hydroxyisobutyrate + NAD+ <=> (S)-Methylmalonate semialdehyde + NADH + H+ (R05066, EC 1.1.1.31). Catalysed by 3-hydroxyisobutyrate dehydrogenase: CDO87_09960, CDO87_14970, CDO87_21780.
* (S)-Methylmalonate semialdehyde <=> Propanoyl-CoA. (S)-Methylmalonate semialdehyde + CoA + NAD+ <=> Propanoyl-CoA + CO2 + NADH + H+ (R00935, EC 1.2.1.27). Catalysed by malonate-semialdehyde dehydrogenase (acetylating) / methylmalonate-semialdehyde dehydrogenase: mmsA.
* (S)-Methylmalonate semialdehyde <=> Methylmalonate. (S)-Methylmalonate semialdehyde + NAD+ + H2O <=> Methylmalonate + NADH + H+ (R03869, EC 1.2.1.3). Catalysed by aldehyde dehydrogenase (NAD+): CDO87_04795, CDO87_20870.
* (S)-Methylmalonate semialdehyde <=> L-3-Aminoisobutanoate. L-3-Aminoisobutanoate + 2-Oxoglutarate <=> (S)-Methylmalonate semialdehyde + L-Glutamate (R04188, EC 2.6.1.22). Catalysed by 4-aminobutyrate aminotransferase / (S)-3-amino-2-methylpropionate transaminase / 5-aminovalerate transaminase: gabT.
* D-Phenylalanine <=> Phenylpyruvate. D-Phenylalanine + H2O + Quinone <=> Phenylpyruvate + Ammonia + Hydroquinone (R01374, EC 1.4.5.1). Catalysed by D-amino-acid dehydrogenase: CDO87_06080.
* Phenylpyruvate <=> 2-Hydroxyphenylacetate. Phenylpyruvate + Oxygen <=> 2-Hydroxyphenylacetate + CO2 (R01372, EC 1.13.11.27). Catalysed by 4-hydroxyphenylpyruvate dioxygenase: hppD.
* D-Phenylalanine <=> Phenylpyruvate. D-Phenylalanine + 2-Oxoglutarate <=> Phenylpyruvate + D-Glutamate (R01582, EC 2.6.1.21). Catalysed by D-alanine transaminase: CDO87_13355.
* 2-Phenylacetamide <=> Phenylacetic acid. 2-Phenylacetamide + H2O <=> Phenylacetic acid + Ammonia (R02540, EC 3.5.1.4). Catalysed by amidase: CDO87_00325, CDO87_06030, CDO87_12425.
* Phenylacetic acid <=> Phenylacetaldehyde. Phenylacetaldehyde + NAD+ + H2O <=> Phenylacetic acid + NADH + H+ (R02536, EC 1.2.1.39). Catalysed by phenylacetaldehyde dehydrogenase: CDO87_23015.
* 2,5-Dihydroxybenzoate <=> Maleylpyruvate. 2,5-Dihydroxybenzoate + Oxygen <=> Maleylpyruvate (R02656, EC 1.13.11.4). Catalysed by gentisate 1,2-dioxygenase: CDO87_22120.
* 3-Fumarylpyruvate <=> Fumarate + Pyruvate. 3-Fumarylpyruvate + H2O <=> Fumarate + Pyruvate (R01085, EC 3.7.1.20). Catalysed by fumarylpyruvate hydrolase: CDO87_02340, CDO87_14975.
* L-Phenylalanine <=> N-Acetyl-L-phenylalanine. Acetyl-CoA + L-Phenylalanine <=> CoA + N-Acetyl-L-phenylalanine (R00693, EC 2.3.1.53). Catalysed by L-phenylalanine/L-methionine N-acetyltransferase: CDO87_15210, CDO87_18180.
* L-Phenylalanine <=> 2-Phenylacetamide. L-Phenylalanine + Oxygen <=> 2-Phenylacetamide + CO2 (R00698, EC 1.11.1.21). Catalysed by catalase-peroxidase: katG (CDO87_15535).
* L-Phenylalanine <=> Phenethylamine. L-Phenylalanine <=> Phenethylamine + CO2 (R00699, EC 4.1.1.28). Catalysed by aromatic-L-amino-acid/L-tryptophan decarboxylase: CDO87_16650.
* L-Tyrosine + 3,4-Dihydroxy-L-phenylalanine <=> Dopaquinone. 3,4-Dihydroxy-L-phenylalanine + L-Tyrosine + Oxygen <=> Dopaquinone + 3,4-Dihydroxy-L-phenylalanine + H2O (R02078, EC 1.14.18.1). Catalysed by tyrosinase: CDO87_04335.
* (S)-4-Hydroxymandelate <=> 4-Hydroxyphenylglyoxylate. (S)-4-Hydroxymandelate + Oxygen <=> 4-Hydroxyphenylglyoxylate + Hydrogen peroxide (R06633, EC 1.1.3.46). Catalysed by 4-hydroxymandelate oxidase: CDO87_26325.
* 4-Hydroxyphenylacetaldehyde <=> 4-Hydroxyphenylacetate. 4-Hydroxyphenylacetaldehyde + NAD+ + H2O <=> 4-Hydroxyphenylacetate + NADH + H+ (R02695, EC 1.2.1.39). Catalysed by phenylacetaldehyde dehydrogenase: CDO87_23015.
* Mandelonitrile <=> Prunasin. Prunasin + H2O <=> Mandelonitrile + D-Glucose (R02558, EC 3.2.1.21). Catalysed by beta-glucosidase: CDO87_00605.
* Prunasin <=> Amygdalin. Prunasin + D-Glucose <=> Amygdalin + H2O (R02985, EC 3.2.1.21). Catalysed by beta-glucosidase: CDO87_00605.
* Quercetin <=> Isoquercitrin. Isoquercitrin + H2O <=> Quercetin + beta-D-Glucose (R13065, EC 3.2.1.21). Catalysed by beta-glucosidase: CDO87_00605.
* Ferulate <=> Feruloyl-CoA. Ferulate + CoA + ATP <=> Feruloyl-CoA + Products of ATP breakdown (R05744, EC 6.2.1.34). Catalysed by trans-feruloyl-CoA synthase: CDO87_15350, CDO87_17710.
* 4-Coumaryl alcohol <=> p-Hydroxyphenyl lignin (R04007, EC 1.11.1.21). Catalysed by catalase-peroxidase: katG.
* Coniferyl alcohol <=> Guaiacyl lignin (R02596, EC 1.11.1.21). Catalysed by catalase-peroxidase: katG.
* Sinapyl alcohol <=> Syringyl lignin (R03919, EC 1.11.1.21). Catalysed by catalase-peroxidase: katG.
* Itaconate <=> Itaconyl-CoA. ATP + Itaconate + CoA <=> ADP + Orthophosphate + Itaconyl-CoA (R02404, EC 6.2.1.5). Catalysed by succinyl-CoA synthetase alpha subunit: CDO87_04425; succinyl-CoA synthetase beta subunit: CDO87_04415.
* Itaconate <=> Itaconyl-CoA. Succinyl-CoA + Itaconate <=> Succinate + Itaconyl-CoA (R02407, EC 2.8.3.-). Catalysed by itaconate CoA-transferase: CDO87_24640.
* 2-Deoxy-5-keto-D-gluconic acid 6-phosphate <=> 2-Deoxy-5-keto-D-gluconic acid. 2-Deoxy-5-keto-D-gluconic acid + ATP <=> 2-Deoxy-5-keto-D-gluconic acid 6-phosphate + ADP (R05661, EC 2.7.1.92). Catalysed by 5-dehydro-2-deoxygluconokinase: iolC (CDO87_05550).
* D-Ribulose 5-phosphate <=> D-Ribulose. ATP + D-Ribulose <=> ADP + D-Ribulose 5-phosphate (R01526, EC 2.7.1.47). Catalysed by D-ribulokinase: CDO87_03205.
* GTP <=> GMP. GTP + H2O <=> GMP + Diphosphate (R00426, EC 3.6.1.9). Catalysed by nucleoside triphosphate diphosphatase: CDO87_01295.
* GTP <=> Guanosine 3'-diphosphate 5'-triphosphate. ATP + GTP <=> AMP + Guanosine 3'-diphosphate 5'-triphosphate (R00429, EC 2.7.6.5). Catalysed by GTP diphosphokinase / guanosine-3',5'-bis(diphosphate) 3'-diphosphatase: CDO87_06425.
* Guanosine 3'-diphosphate 5'-triphosphate <=> Guanosine 3',5'-bis(diphosphate). Guanosine 3'-diphosphate 5'-triphosphate + H2O <=> Guanosine 3',5'-bis(diphosphate) + Orthophosphate (R03409, EC 3.6.1.11, 3.6.1.40). Catalysed by exopolyphosphatase / guanosine-5'-triphosphate,3'-diphosphate pyrophosphatase: CDO87_01630, CDO87_20395.
* Guanosine 3',5'-bis(diphosphate) <=> GDP. Guanosine 3',5'-bis(diphosphate) + H2O <=> GDP + Diphosphate (R00336, EC 3.1.7.2). Catalysed by GTP diphosphokinase / guanosine-3',5'-bis(diphosphate) 3'-diphosphatase: CDO87_06425.
* GDP <=> GTP. GTP + Pyruvate <=> GDP + Phosphoenolpyruvate (R00430, EC 2.7.1.40). Catalysed by pyruvate kinase: pyk.
* Guanine <=> GMP. GMP + Diphosphate <=> Guanine + 5-Phospho-alpha-D-ribose 1-diphosphate (R01229, EC 2.4.2.22, 2.4.2.8). Catalysed by hypoxanthine phosphoribosyltransferase: hpt (CDO87_21885); xanthine phosphoribosyltransferase: CDO87_21515.
* Xanthine <=> Xanthosine 5'-phosphate. Xanthosine 5'-phosphate + Diphosphate <=> Xanthine + 5-Phospho-alpha-D-ribose 1-diphosphate (R02142, EC 2.4.2.22, 2.4.2.8). Catalysed by hypoxanthine phosphoribosyltransferase: hpt; xanthine phosphoribosyltransferase: CDO87_21515.
* Xanthosine 5'-phosphate <=> Xanthosine. Xanthosine 5'-phosphate + H2O <=> Xanthosine + Orthophosphate (R02719, EC 3.1.3.5). Catalysed by 5'/3'-nucleotidase: CDO87_00915; 5'-nucleotidase / UDP-sugar diphosphatase: CDO87_06110.
* Xanthosine <=> Xanthine. Xanthosine + Orthophosphate <=> Xanthine + alpha-D-Ribose 1-phosphate (R02297, EC 2.4.2.1). Catalysed by purine-nucleoside phosphorylase: deoD.
* dGTP <=> dGMP. dGTP + H2O <=> dGMP + Diphosphate (R01855, EC 3.6.1.-). Catalysed by XTP/dITP diphosphohydrolase: rdgB (CDO87_10195).
* dGTP <=> Deoxyguanosine. dGTP + H2O <=> Deoxyguanosine + Triphosphate (R01856, EC 3.1.5.1). Catalysed by dGTPase: CDO87_19970.
* Deoxyguanosine <=> dGMP. dGMP + H2O <=> Deoxyguanosine + Orthophosphate (R01968, EC 3.1.3.5, 3.1.3.89). Catalysed by 5'/3'-nucleotidase: CDO87_00915; 5'-nucleotidase: CDO87_10650; 5'-nucleotidase / UDP-sugar diphosphatase: CDO87_06110.
* Deoxyguanosine <=> Guanine. Deoxyguanosine + Orthophosphate <=> Guanine + 2-Deoxy-D-ribose 1-phosphate (R01969, EC 2.4.2.1). Catalysed by purine-nucleoside phosphorylase: deoD.
* Dihydrofolate <=> Folate. Dihydrofolate + NAD+ <=> Folate + NADH + H+ (R02235, EC 1.5.1.3). Catalysed by dihydrofolate reductase: CDO87_07255.
* Folate <=> Tetrahydrofolate. Tetrahydrofolate + 2 NAD+ <=> Folate + 2 NADH + 2 H+ (R00937, EC 1.5.1.3). Catalysed by dihydrofolate reductase: CDO87_07255.
* Tetrahydrofolate <=> 10-Formyltetrahydrofolate. 10-Formyltetrahydrofolate + H2O <=> Formate + Tetrahydrofolate (R00944, EC 3.5.1.10). Catalysed by formyltetrahydrofolate deformylase: purU (CDO87_25810).
* Folinic acid <=> 5,10-Methenyltetrahydrofolate. ATP + Folinic acid + H+ <=> ADP + Orthophosphate + 5,10-Methenyltetrahydrofolate (R02301, EC 6.3.3.2). Catalysed by 5-formyltetrahydrofolate cyclo-ligase: CDO87_16730.
* Tetrahydrofolate <=> 10-Formyltetrahydrofolate. L-Methionyl-tRNA + 10-Formyltetrahydrofolate <=> Tetrahydrofolate + N-Formylmethionyl-tRNA (R03940, EC 2.1.2.9). Catalysed by methionyl-tRNA formyltransferase: CDO87_06340.
* Tetrahydrofolate <=> 5,10-Methenyltetrahydrofolate. 5'-Phosphoribosylglycinamide + 5,10-Methenyltetrahydrofolate + H2O <=> 5'-Phosphoribosyl-N-formylglycinamide + Tetrahydrofolate (R04326, EC 2.1.2.2). Catalysed by phosphoribosylglycinamide formyltransferase 1: CDO87_21550.
* Folate <=> Tetrahydrofolate. Tetrahydrofolate + 2 NADP+ <=> Folate + 2 NADPH + 2 H+ (R00940, EC 1.5.1.3). Catalysed by dihydrofolate reductase: CDO87_07255.
* Dihydrofolate <=> Folate. Dihydrofolate + NADP+ <=> Folate + NADPH + H+ (R02236, EC 1.5.1.3). Catalysed by dihydrofolate reductase: CDO87_07255.
* L-Methionine <=> Methanethiol. O-Acetyl-L-homoserine + Methanethiol <=> L-Methionine + Acetate (R00651, EC 2.5.1.49). Catalysed by O-acetylhomoserine (thiol)-lyase: CDO87_01770.
* Methanethiol <=> Hydrogen sulfide. Methanethiol + Oxygen + H2O <=> Hydrogen sulfide + Formaldehyde + Hydrogen peroxide (R01851, EC 1.8.3.4). Catalysed by methanethiol oxidase: CDO87_12265.
* Thiosulfate <=> Sulfite. Thiosulfate + Cyanide ion <=> Sulfite + Thiocyanate (R01931, EC 2.8.1.1). Catalysed by thiosulfate/3-mercaptopyruvate sulfurtransferase: CDO87_06880.
* AMP <=> Adenine. AMP + H2O <=> Adenine + D-Ribose 5-phosphate (R00182, EC 3.2.2.4). Catalysed by AMP nucleosidase: CDO87_04545.
* Adenosine <=> Adenine. Adenosine + Orthophosphate <=> Adenine + alpha-D-Ribose 1-phosphate (R01561, EC 2.4.2.1). Catalysed by purine-nucleoside phosphorylase: deoD; purine-nucleoside/S-methyl-5'-thioadenosine phosphorylase / adenosine deaminase: CDO87_07465.
* AMP <=> Adenine. AMP + Diphosphate <=> Adenine + 5-Phospho-alpha-D-ribose 1-diphosphate (R00190, EC 2.4.2.7). Catalysed by adenine phosphoribosyltransferase: CDO87_11675, CDO87_16080.
* ATP <=> AMP. ATP + H2O <=> AMP + Diphosphate (R00087, EC 3.6.1.9). Catalysed by nucleoside triphosphate diphosphatase: CDO87_01295.
* 3',5'-Cyclic AMP <=> AMP. 3',5'-Cyclic AMP + H2O <=> AMP (R00191, EC 3.1.4.53). Catalysed by 3',5'-cyclic-AMP phosphodiesterase: CDO87_05495.
* dATP <=> dADP. dATP + Pyruvate <=> dADP + Phosphoenolpyruvate (R01138, EC 2.7.1.40). Catalysed by pyruvate kinase: pyk.
* dADP <=> dAMP. ATP + dAMP <=> ADP + dADP (R01547, EC 2.7.4.3). Catalysed by adenylate kinase: CDO87_07840, CDO87_17790.
* dAMP <=> Deoxyadenosine. dAMP + H2O <=> Deoxyadenosine + Orthophosphate (R02088, EC 3.1.3.5, 3.1.3.89). Catalysed by 5'/3'-nucleotidase: CDO87_00915; 5'-nucleotidase: CDO87_10650; 5'-nucleotidase / UDP-sugar diphosphatase: CDO87_06110.
* Deoxyadenosine <=> Deoxyinosine. Deoxyadenosine + H2O <=> Deoxyinosine + Ammonia (R02556, EC 3.5.4.4). Catalysed by adenosine deaminase: CDO87_05725.
* Deoxyadenosine <=> Adenine. Deoxyadenosine + Orthophosphate <=> Adenine + 2-Deoxy-D-ribose 1-phosphate (R02557, EC 2.4.2.1). Catalysed by purine-nucleoside phosphorylase: deoD.
* Sulfite <=> Sulfate. Sulfite + Quinone + H2O <=> Sulfate + Hydroquinone (R11487, EC 1.8.5.6). Catalysed by sulfite dehydrogenase (quinone) subunit SoeA: CDO87_10940; sulfite dehydrogenase (quinone) subunit SoeB: CDO87_10945; sulfite dehydrogenase (quinone) subunit SoeC: CDO87_10950.
* Cob(I)yrinate a,c diamide <=> Adenosyl cobyrinate a,c diamide. Cob(I)yrinate a,c diamide + ATP <=> Adenosyl cobyrinate a,c diamide + Triphosphate (R05220, EC 2.5.1.17). Catalysed by cob(I)alamin adenosyltransferase: CDO87_08190; cob(I)alamin adenosyltransferase: cobO.
* 1-(5'-Phosphoribosyl)-5-amino-4-imidazolecarboxamide <=> 5-Amino-4-imidazolecarboxyamide. 1-(5'-Phosphoribosyl)-5-amino-4-imidazolecarboxamide + Diphosphate <=> 5-Amino-4-imidazolecarboxyamide + 5-Phospho-alpha-D-ribose 1-diphosphate (R04378, EC 2.4.2.7). Catalysed by adenine phosphoribosyltransferase: CDO87_11675, CDO87_16080.
* Hypoxanthine <=> Adenine. Adenine + H2O <=> Hypoxanthine + Ammonia (R01244, EC 3.5.4.2). Catalysed by adenine deaminase: ade (CDO87_06295).
* Hypoxanthine <=> Deoxyinosine. Deoxyinosine + Orthophosphate <=> Hypoxanthine + 2-Deoxy-D-ribose 1-phosphate (R02748, EC 2.4.2.1). Catalysed by purine-nucleoside phosphorylase: deoD.
* IMP <=> Hypoxanthine. IMP + Diphosphate <=> Hypoxanthine + 5-Phospho-alpha-D-ribose 1-diphosphate (R01132, EC 2.4.2.8). Catalysed by hypoxanthine phosphoribosyltransferase: hpt.
* Dimethylallyl diphosphate <=> tRNA containing 6-isopentenyladenosine. Dimethylallyl diphosphate + tRNA adenine <=> Diphosphate + tRNA containing 6-isopentenyladenosine (R01122, EC 2.5.1.75). Catalysed by tRNA dimethylallyltransferase: CDO87_19840.
* alpha-D-Glucose <=> D-Fructose (R00878, EC 5.3.1.5). Catalysed by xylose isomerase: xylA (CDO87_07440).
* D-Fructose <=> D-Fructose 6-phosphate. ATP + D-Fructose <=> ADP + D-Fructose 6-phosphate (R00760, EC 2.7.1.4). Catalysed by fructokinase: CDO87_07630.
* D-Fructose 1-phosphate <=> Glycerone phosphate. D-Fructose 1-phosphate <=> Glycerone phosphate + D-Glyceraldehyde (R02568, EC 4.1.2.13). Catalysed by fructose-bisphosphate aldolase, class I: CDO87_00955.
* D-Mannose <=> D-Mannose 6-phosphate. Protein N(pi)-phospho-L-histidine + D-Mannose <=> Protein histidine + D-Mannose 6-phosphate (R02630, EC 2.7.1.191). Catalysed by mannose PTS system EIIA component: CDO87_08265.
* alpha-D-Glucose <=> beta-D-Glucose (R01602, EC 5.1.3.3). Catalysed by aldose 1-epimerase: CDO87_19370.
* beta-D-Glucose <=> beta-D-Glucose 6-phosphate. ATP + beta-D-Glucose <=> ADP + beta-D-Glucose 6-phosphate (R01600, EC 2.7.1.2). Catalysed by glucokinase: CDO87_00610.
* CTP <=> CMP. CTP + H2O <=> CMP + Diphosphate (R00515, EC 3.6.1.9, 3.6.1.-). Catalysed by nucleoside triphosphate diphosphatase: CDO87_01295; nucleoside triphosphate pyrophosphatase: CDO87_10235, CDO87_16210.
* CMP <=> Cytidine. CMP + H2O <=> Cytidine + Orthophosphate (R00511, EC 3.1.3.5). Catalysed by 5'/3'-nucleotidase: CDO87_00915; 5'-nucleotidase / UDP-sugar diphosphatase: CDO87_06110.
* Cytidine <=> Uridine. Cytidine + H2O <=> Uridine + Ammonia (R01878, EC 3.5.4.5). Catalysed by cytidine deaminase: CDO87_05740.
* Uracil <=> Cytosine. Cytosine + H2O <=> Uracil + Ammonia (R00974, EC 3.5.4.1). Catalysed by cytosine/creatinine deaminase: CDO87_11640.
* Uracil <=> Pseudouridine 5'-phosphate. Uracil + D-Ribose 5-phosphate <=> Pseudouridine 5'-phosphate + H2O (R01055, EC 4.2.1.70). Catalysed by pseudouridylate synthase: CDO87_21200.
* CDP <=> CMP. ATP + CMP <=> ADP + CDP (R00512, EC 2.7.4.25). Catalysed by CMP/dCMP kinase: CDO87_07025.
* dCTP <=> dUTP. dCTP + H2O <=> dUTP + Ammonia (R02325, EC 3.5.4.13). Catalysed by dCTP deaminase: CDO87_20020.
* dUDP <=> dUMP. ATP + dUMP <=> ADP + dUDP (R02098, EC 2.7.4.9). Catalysed by dTMP kinase: tmk.
* (S)-5-Amino-3-oxohexanoic acid <=> L-3-Aminobutyryl-CoA. (S)-5-Amino-3-oxohexanoic acid + Acetyl-CoA <=> L-3-Aminobutyryl-CoA + Acetoacetate (R10564, EC 2.3.1.247). Catalysed by 3-keto-5-aminohexanoate cleavage enzyme: CDO87_08305.
* D-Lysine <=> 6-Amino-2-oxohexanoate. D-Lysine + 2-Oxo acid <=> 6-Amino-2-oxohexanoate + D-Amino acid (R02851, EC 2.6.1.21). Catalysed by D-alanine transaminase: CDO87_13355.
* L-Serine <=> Dehydroalanine. L-Serine <=> Dehydroalanine + H2O (R00590, EC 4.3.1.17). Catalysed by L-serine dehydratase: CDO87_18280.
* L-Serine <=> 5,10-Methylenetetrahydromethanopterin. L-Serine + 5,6,7,8-Tetrahydromethanopterin <=> 5,10-Methylenetetrahydromethanopterin + Glycine + H2O (R09099, EC 2.1.2.1). Catalysed by glycine hydroxymethyltransferase: glyA.
* N-Acetyl-D-glucosamine <=> N-Acetyl-alpha-D-glucosamine 1-phosphate. N-Acetyl-D-glucosamine + ATP <=> N-Acetyl-alpha-D-glucosamine 1-phosphate + ADP (R08968, EC 2.7.1.162, 2.7.1.-). Catalysed by N-acetylmuramate 1-kinase: CDO87_10615.
* Chitobiose <=> N-Acetyl-D-glucosamine. Chitobiose + H2O <=> 2 N-Acetyl-D-glucosamine (R00022, EC 3.2.1.52). Catalysed by beta-N-acetylhexosaminidase: CDO87_19995.
* Uroporphyrinogen I <=> Coproporphyrinogen I. Uroporphyrinogen I <=> Coproporphyrinogen I + 4 CO2 (R04972, EC 4.1.1.37). Catalysed by uroporphyrinogen decarboxylase: CDO87_08630.
* Heme <=> Heme O. Heme + H2O + trans,trans-Farnesyl diphosphate <=> Heme O + Diphosphate (R07411, EC 2.5.1.141). Catalysed by heme o synthase: CDO87_16010.
* Heme O <=> Heme A. Heme O + H2O + 2 Acceptor <=> Heme A + 2 Reduced acceptor (R07412, EC 1.17.99.9). Catalysed by heme a synthase: CDO87_20300.
* Hydroxyproline <=> L-1-Pyrroline-3-hydroxy-5-carboxylate. Hydroxyproline + NAD+ <=> L-1-Pyrroline-3-hydroxy-5-carboxylate + NADH + H+ (R03291, EC 1.5.1.2). Catalysed by pyrroline-5-carboxylate reductase: CDO87_08350, CDO87_17130.
* Hydroxyproline <=> L-1-Pyrroline-3-hydroxy-5-carboxylate. Hydroxyproline + NADP+ <=> L-1-Pyrroline-3-hydroxy-5-carboxylate + NADPH + H+ (R03293, EC 1.5.1.2). Catalysed by pyrroline-5-carboxylate reductase: CDO87_08350, CDO87_17130.
* alpha-D-Ribose 1-phosphate <=> D-Ribose 5-phosphate (R01057, EC 5.4.2.2, 5.4.2.7). Catalysed by phosphoglucomutase: CDO87_11380; phosphopentomutase: CDO87_05730.
* UMP <=> UTP. UTP + H2O <=> UMP + Diphosphate (R00662, EC 3.6.1.9, 3.6.1.-). Catalysed by nucleoside triphosphate diphosphatase: CDO87_01295; nucleoside triphosphate pyrophosphatase: CDO87_10235, CDO87_16210.
* UMP <=> Uridine. UMP + H2O <=> Uridine + Orthophosphate (R00963, EC 3.1.3.5). Catalysed by 5'/3'-nucleotidase: CDO87_00915; 5'-nucleotidase / UDP-sugar diphosphatase: CDO87_06110.
* UMP <=> Uracil. UMP + Diphosphate <=> Uracil + 5-Phospho-alpha-D-ribose 1-diphosphate (R00966, EC 2.4.2.9). Catalysed by uracil phosphoribosyltransferase: CDO87_05720.
* Thiamin diphosphate <=> Thiamin triphosphate. Thiamin diphosphate + ADP <=> Thiamin triphosphate + AMP (R11319, EC 2.7.4.3). Catalysed by adenylate kinase: CDO87_07840, CDO87_17790.
* Inositol 1-phosphate <=> myo-Inositol. Inositol 1-phosphate + H2O <=> myo-Inositol + Orthophosphate (R01185, EC 3.1.3.25). Catalysed by myo-inositol-1(or 4)-monophosphatase: CDO87_05000, CDO87_07180, CDO87_15675.
* myo-Inositol <=> 2,4,6/3,5-Pentahydroxycyclohexanone. myo-Inositol + NAD+ <=> 2,4,6/3,5-Pentahydroxycyclohexanone + NADH + H+ (R01183, EC 1.1.1.18). Catalysed by myo-inositol 2-dehydrogenase / D-chiro-inositol 1-dehydrogenase: CDO87_07660, CDO87_11435, iolG (CDO87_11700), iolG (CDO87_17685).
* 2,4,6/3,5-Pentahydroxycyclohexanone <=> 3D-3,5/4-Trihydroxycyclohexane-1,2-dione. 2,4,6/3,5-Pentahydroxycyclohexanone <=> 3D-3,5/4-Trihydroxycyclohexane-1,2-dione + H2O (R02782, EC 4.2.1.44). Catalysed by inosose dehydratase: iolE (CDO87_05560).
* 3D-3,5/4-Trihydroxycyclohexane-1,2-dione <=> 5-Deoxy-D-glucuronate. 3D-3,5/4-Trihydroxycyclohexane-1,2-dione + H2O <=> 5-Deoxy-D-glucuronate (R08603, EC 3.7.1.22). Catalysed by 3D-(3,5/4)-trihydroxycyclohexane-1,2-dione acylhydrolase (decyclizing): iolD (CDO87_05555), iolD (CDO87_11705).
* 5-Deoxy-D-glucuronate <=> 2-Deoxy-5-keto-D-gluconic acid (R08503, EC 5.3.1.30). Catalysed by 5-deoxy-glucuronate isomerase: iolB (CDO87_05575).
* Menaquinone <=> Menaquinol. Menaquinone + H+ + NADH <=> Menaquinol + NAD+ (R02964, EC 1.6.5.2). Catalysed by NAD(P)H dehydrogenase (quinone): CDO87_20610; NAD(P)H dehydrogenase (quinone): wrbA (CDO87_10500); NAD(P)H dehydrogenase (quinone): CDO87_24770, CDO87_26310.
* 4-Hydroxybenzoate <=> 3,4-Dihydroxybenzoate. 4-Hydroxybenzoate + Oxygen + NADPH + H+ <=> 3,4-Dihydroxybenzoate + NADP+ + H2O (R01298, EC 1.14.13.2). Catalysed by p-hydroxybenzoate 3-monooxygenase: pobA (CDO87_08325).
* 2-Polyprenyl-6-methoxyphenol <=> 2-Polyprenyl-6-methoxy-1,4-benzoquinone. 2-Polyprenyl-6-methoxyphenol + Oxygen <=> 2-Polyprenyl-6-methoxy-1,4-benzoquinone + H2O (R08773, EC 1.14.13.-). Catalysed by 2-octaprenyl-6-methoxyphenol hydroxylase: CDO87_01490, CDO87_06270.
* 2-Polyprenyl-6-methoxy-1,4-benzoquinone <=> 2-Polyprenyl-3-methyl-6-methoxy-1,4-benzoquinone. 2-Polyprenyl-6-methoxy-1,4-benzoquinone + S-Adenosyl-L-methionine <=> 2-Polyprenyl-3-methyl-6-methoxy-1,4-benzoquinone + S-Adenosyl-L-homocysteine (R08774). Catalysed by demethylmenaquinone methyltransferase / 2-methoxy-6-polyprenyl-1,4-benzoquinol methylase: CDO87_10460.
* Links Ubiquinol and Ubiquinone. 2 Ubiquinol + Oxygen + 4 H+ <=> 2 Ubiquinone + 2 H2O + 4 H+ (R11325, EC 7.1.1.7). Catalysed by cytochrome bd ubiquinol oxidase subunit I: CDO87_12020; cytochrome bd ubiquinol oxidase subunit II: cydB (CDO87_12025).
* meso-2,6-Diaminoheptanedioate <=> UDP-N-acetylmuramoyl-L-alanyl-gamma-D-glutamyl-meso-2,6-diaminopimelate. ATP + UDP-N-acetylmuramoyl-L-alanyl-D-glutamate + meso-2,6-Diaminoheptanedioate <=> ADP + Orthophosphate + UDP-N-acetylmuramoyl-L-alanyl-gamma-D-glutamyl-meso-2,6-diaminopimelate (R02788, EC 6.3.2.13). Catalysed by UDP-N-acetylmuramoyl-L-alanyl-D-glutamate--2,6-diaminopimelate ligase: CDO87_16915.
* UDP-N-acetylmuramoyl-L-alanyl-gamma-D-glutamyl-meso-2,6-diaminopimelate <=> UDP-N-acetylmuramoyl-L-alanyl-D-glutamyl-6-carboxy-L-lysyl-D-alanyl-D-alanine. ATP + UDP-N-acetylmuramoyl-L-alanyl-gamma-D-glutamyl-meso-2,6-diaminopimelate + D-Alanyl-D-alanine <=> ADP + Orthophosphate + UDP-N-acetylmuramoyl-L-alanyl-D-glutamyl-6-carboxy-L-lysyl-D-alanyl-D-alanine (R04617, EC 6.3.2.10). Catalysed by UDP-N-acetylmuramoyl-tripeptide--D-alanyl-D-alanine ligase: CDO87_16920.
* UDP-N-acetylmuramoyl-L-alanyl-D-glutamyl-6-carboxy-L-lysyl-D-alanyl-D-alanine <=> Undecaprenyl-diphospho-N-acetylmuramoyl-L-alanyl-D-glutamyl-meso-2,6-diaminopimeloyl-D-alanyl-D-alanine. UDP-N-acetylmuramoyl-L-alanyl-D-glutamyl-6-carboxy-L-lysyl-D-alanyl-D-alanine + di-trans,poly-cis-Undecaprenyl phosphate <=> UMP + Undecaprenyl-diphospho-N-acetylmuramoyl-L-alanyl-D-glutamyl-meso-2,6-diaminopimeloyl-D-alanyl-D-alanine (R05630, EC 2.7.8.13). Catalysed by phospho-N-acetylmuramoyl-pentapeptide-transferase: CDO87_16925.
* Undecaprenyl-diphospho-N-acetylmuramoyl-L-alanyl-D-glutamyl-meso-2,6-diaminopimeloyl-D-alanyl-D-alanine <=> Undecaprenyl-diphospho-N-acetylmuramoyl-(N-acetylglucosamine)-L-alanyl-D-glutamyl-meso-2,6-diaminopimeloyl-D-alanyl-D-alanine. Undecaprenyl-diphospho-N-acetylmuramoyl-L-alanyl-D-glutamyl-meso-2,6-diaminopimeloyl-D-alanyl-D-alanine + UDP-N-acetyl-alpha-D-glucosamine <=> Undecaprenyl-diphospho-N-acetylmuramoyl-(N-acetylglucosamine)-L-alanyl-D-glutamyl-meso-2,6-diaminopimeloyl-D-alanyl-D-alanine + UDP (R05032, EC 2.4.1.227). Catalysed by UDP-N-acetylglucosamine--N-acetylmuramyl-(pentapeptide) pyrophosphoryl-undecaprenol N-acetylglucosamine transferase: murG (CDO87_16945).
* UDP-glucose <=> D-Glucose 1-phosphate. UDP-glucose + H2O <=> UMP + D-Glucose 1-phosphate (R00287, EC 3.6.1.9). Catalysed by nucleoside triphosphate diphosphatase: CDO87_01295.
* Sucrose <=> D-Glucose + D-Fructose. Sucrose + H2O <=> D-Fructose + D-Glucose (R00801, EC 3.2.1.20). Catalysed by alpha-glucosidase: CDO87_00580, CDO87_12440.
* Sucrose <=> D-Glucose 1-phosphate. Sucrose + Orthophosphate <=> D-Fructose + D-Glucose 1-phosphate (R00803, EC 2.4.1.7). Catalysed by sucrose phosphorylase: CDO87_13990.
* Cellobiose <=> D-Glucose. Cellobiose + H2O <=> 2 D-Glucose (R00306, EC 3.2.1.21). Catalysed by beta-glucosidase: CDO87_00605.
* Cellodextrin <=> Cellobiose. Cellodextrin + (n-2) H2O <=> (n-2) D-Glucose + Cellobiose (R02887, EC 3.2.1.21). Catalysed by beta-glucosidase: CDO87_00605.
* beta-D-Glucoside <=> D-Glucose. beta-D-Glucoside + H2O <=> D-Glucose + ROH (R03527, EC 3.2.1.21). Catalysed by beta-glucosidase: CDO87_00605.
* D-Glucuronolactone <=> D-Glucarate. D-Glucuronolactone + NAD+ + 2 H2O <=> D-Glucarate + NADH + H+ (R02957, EC 1.2.1.3). Catalysed by aldehyde dehydrogenase (NAD+): CDO87_04795, CDO87_20870.
* 5-Dehydro-4-deoxy-D-glucarate <=> 2,5-Dioxopentanoate. 5-Dehydro-4-deoxy-D-glucarate <=> 2,5-Dioxopentanoate + H2O + CO2 (R02279, EC 4.2.1.41). Catalysed by 5-dehydro-4-deoxyglucarate dehydratase: CDO87_02580.
* 2-Dehydro-3-deoxy-L-arabinonate <=> 2,5-Dioxopentanoate. 2-Dehydro-3-deoxy-L-arabinonate <=> 2,5-Dioxopentanoate + H2O (R02278, EC 4.2.1.43). Catalysed by 2-keto-3-deoxy-L-arabinonate dehydratase: CDO87_19365.
* 3-Dehydro-L-gulonate <=> 3-Dehydro-L-gulonate 6-phosphate. 3-Dehydro-L-gulonate + ATP <=> 3-Dehydro-L-gulonate 6-phosphate + ADP (R07127, EC 2.7.1.53). Catalysed by L-xylulokinase: CDO87_22055.
* L-Xylulose <=> L-Xylulose 5-phosphate. ATP + L-Xylulose <=> ADP + L-Xylulose 5-phosphate (R01901, EC 2.7.1.53). Catalysed by L-xylulokinase: CDO87_22055.
* L-Arabinonate <=> 2-Dehydro-3-deoxy-L-arabinonate. L-Arabinonate <=> 2-Dehydro-3-deoxy-L-arabinonate + H2O (R02522, EC 4.2.1.25). Catalysed by L-arabonate dehydrase: CDO87_19380.
* O-Succinyl-L-homoserine <=> L-Homocysteine. O-Succinyl-L-homoserine + Hydrogen sulfide <=> L-Homocysteine + Succinate (R01288, EC 2.5.1.-). Catalysed by O-succinylhomoserine sulfhydrylase: CDO87_17310.
* Indole-3-acetaldehyde <=> Indole-3-acetate. Indole-3-acetaldehyde + NAD+ + H2O <=> Indole-3-acetate + NADH + H+ (R02678, EC 1.2.1.3). Catalysed by aldehyde dehydrogenase (NAD+): CDO87_04795, CDO87_20870.
* (Indol-3-yl)acetamide <=> Indole-3-acetate. (Indol-3-yl)acetamide + H2O <=> Indole-3-acetate + Ammonia (R03096, EC 3.5.1.4, 3.5.1.-). Catalysed by amidase: CDO87_00325, CDO87_06030, CDO87_12425; indoleacetamide hydrolase: CDO87_02785.
* Benzoyl-CoA <=> Benzoate. ATP + Benzoate + CoA <=> AMP + Diphosphate + Benzoyl-CoA (R01422, EC 6.2.1.25). Catalysed by 4-hydroxybenzoate-CoA ligase: CDO87_17715.
* 4-Hydroxybenzoyl-CoA <=> 4-Hydroxybenzoate. ATP + 4-Hydroxybenzoate + CoA <=> AMP + Diphosphate + 4-Hydroxybenzoyl-CoA (R01300, EC 6.2.1.27). Catalysed by 4-hydroxybenzoate-CoA ligase: CDO87_17715.
* 4-Hydroxybenzoyl-CoA <=> 4-Hydroxybenzoate. 4-Hydroxybenzoyl-CoA + H2O <=> 4-Hydroxybenzoate + CoA (R01301, EC 3.1.2.23). Catalysed by 4-hydroxybenzoyl-CoA thioesterase: CDO87_17750.
* Phenylacetyl-CoA <=> Phenylacetic acid. Phenylacetyl-CoA + H2O <=> Phenylacetic acid + CoA (R09840, EC 3.1.2.-). Catalysed by acyl-CoA thioesterase: paaD (CDO87_08910).
* 3,4-Dihydroxyphenylacetaldehyde <=> 3,4-Dihydroxyphenylacetate. 3,4-Dihydroxyphenylacetaldehyde + NAD+ + H2O <=> 3,4-Dihydroxyphenylacetate + NADH + H+ (R03300, EC 1.2.1.39). Catalysed by phenylacetaldehyde dehydrogenase: CDO87_23015.
* L-Formylkynurenine <=> Formylanthranilate. L-Formylkynurenine + H2O <=> Formylanthranilate + L-Alanine (R03936, EC 3.7.1.3). Catalysed by kynureninase: kynU.

This pathway is Metabolic pathways - Sagittula sp. P11.
KEGG pathway sagu01100
